SRR9206445.asm1 (Gibbons-Lab/2021_microbiome_course_data): Valine, leucine, and isoleucine metabolism
Organism: an organism or community that the file does not name
21 reactions and 21 genes.
The model file names no subsystems; reactions are grouped by the subsystem or pathway that their identifiers have in BiGG, VMH, KEGG or MetaCyc, so a group may be only a fragment of its pathway.

1. Dihydroxy-acid dehydratase (2,3-dihydroxy-3-methylbutanoate), EC 4.2.1.9
   (R)-2,3-Dihydroxy-3-methylbutanoate → 3-Methyl-2-oxobutanoate + H2O  (cytosol)
   Genes: k141_83_28
   Rhea 24809, 24810; KEGG R04441; MetaNetX MNXR97358

2. 2-isopropylmalate synthase, EC 2.3.3.13
   3-Methyl-2-oxobutanoate + Acetyl-CoA + H2O → 3-Carboxy-3-hydroxy-4-methylpentanoate + Coenzyme A + H+  (cytosol)
   Genes: k141_46_2 or k141_46_5
   Rhea 21524, 21525; KEGG R01213; MetaNetX MNXR100879

3. 2-isopropylmalate hydratase, EC 4.2.1.33
   2-Isopropylmaleate + H2O ⇌ 3-Carboxy-3-hydroxy-4-methylpentanoate  (cytosol)
   Genes: k141_46_3 or k141_46_4 or (k141_46_3 and k141_46_4)
   Rhea 16293, 16294; KEGG R03968; MetaNetX MNXR100826

4. Valine transaminase, EC 2.6.1.42, 2.6.1.6
   2-Oxoglutarate + L-Valine ⇌ 3-Methyl-2-oxobutanoate + L-Glutamate  (cytosol)
   Genes: k141_96_16 or k141_9_5
   Rhea 24813, 24814; KEGG R01214; MetaNetX MNXR96230

5. Valine-pyruvate aminotransferase, EC 2.6.1.66
   3-Methyl-2-oxobutanoate + L-Alanine ⇌ Pyruvate + L-Valine  (cytosol)
   Genes: k141_5_32
   Rhea 22912, 22913; KEGG R01215; MetaNetX MNXR105217

6. 2-aceto-2-hydroxybutanoate synthase, EC 2.2.1.6
   2-Oxobutanoate + H+ + Pyruvate → (S)-2-Aceto-2-hydroxybutanoate + CO2  (cytosol)
   Genes: k141_46_42 or k141_57_79 or k141_62_21 or k141_83_29 or (k141_46_42 and k141_57_79) or (k141_57_79 and k141_83_29)
   Rhea 27654, 27655; KEGG R08648; MetaNetX MNXR95260

7. Ketol-acid reductoisomerase (2-Acetolactate), EC 1.1.1.86
   (S)-2-Aceto-2-hydroxybutanoate + H+ + Nicotinamide adenine dinucleotide phosphate - reduced ⇌ (R)-2,3-Dihydroxy-3-methylpentanoate + Nicotinamide adenine dinucleotide phosphate  (cytosol)
   Genes: k141_83_32
   Rhea 13493, 13494; MetaNetX MNXR100902

8. Dihydroxy-acid dehydratase (2,3-dihydroxy-3-methylpentanoate), EC 4.2.1.9
   (R)-2,3-Dihydroxy-3-methylpentanoate → (S)-3-Methyl-2-oxopentanoate + H2O  (cytosol)
   Genes: k141_83_28
   Rhea 27694, 27695; KEGG R05070; MetaNetX MNXR97359

9. Isoleucine transaminase, EC 2.6.1.42
   2-Oxoglutarate + L-Isoleucine ⇌ (S)-3-Methyl-2-oxopentanoate + L-Glutamate  (cytosol)
   Genes: k141_9_5
   Rhea 24801, 24802; KEGG R02199; MetaNetX MNXR96228

10. Leucine transaminase, EC 2.6.1.42, 2.6.1.6, 2.6.1.67
   2-Oxoglutarate + L-Leucine ⇌ 4-Methyl-2-oxopentanoate + L-Glutamate  (cytosol)
   Genes: k141_9_5
   Rhea 18321, 18322; KEGG R01090; MetaNetX MNXR96229

11. Leucine transaminase (irreversible), EC 2.6.1.42, 2.6.1.6, 2.6.1.67
   4-Methyl-2-oxopentanoate + L-Glutamate → 2-Oxoglutarate + L-Leucine  (cytosol)
   Genes: k141_9_47
   Rhea 18321, 18322; KEGG R01090; MetaNetX MNXR96229

12. Acetolactate synthase, EC 2.2.1.6
   H+ + 2 Pyruvate → (S)-2-Acetolactate + CO2  (cytosol)
   Genes: k141_46_42 or k141_57_79 or k141_62_21 or k141_83_29 or (k141_46_42 and k141_57_79) or (k141_57_79 and k141_83_29)
   Rhea 25249, 25250; KEGG R00226; MetaNetX MNXR95271

13. Ketol-acid reductoisomerase (2,3-dihydroxy-3-methylbutanoate), EC 1.1.1.383, 1.1.1.86
   (R)-2,3-Dihydroxy-3-methylbutanoate + Nicotinamide adenine dinucleotide phosphate ⇌ (S)-2-Acetolactate + H+ + Nicotinamide adenine dinucleotide phosphate - reduced  (cytosol)
   Genes: k141_83_32
   Rhea 22068, 22069; KEGG R04439; MetaNetX MNXR97523

14. IBHH
   2 methylbutyraldehyde + Nicotinamide adenine dinucleotide - reduced ⇌ H+ + Isobutanol + Nicotinamide adenine dinucleotide  (cytosol)
   Genes: k141_47_28

15. 3-isopropylmalate dehydrogenase, EC 1.1.1.85
   3-Carboxy-2-hydroxy-4-methylpentanoate + Nicotinamide adenine dinucleotide → 3-Carboxy-4-methyl-2-oxopentanoate + H+ + Nicotinamide adenine dinucleotide - reduced  (cytosol)
   Genes: k141_46_6 or k141_83_35
   Rhea 10892, 10893; KEGG R04426; MetaNetX MNXR100878

16. 2-Oxo-4-methyl-3-carboxypentanoate decarboxylation, EC 1.1.1.85
   3-Carboxy-4-methyl-2-oxopentanoate + H+ → 4-Methyl-2-oxopentanoate + CO2  (cytosol)
   Genes: k141_46_6 or k141_83_35 (can also be spontaneous)
   Rhea 25078, 25079; KEGG R01652; MetaNetX MNXR102180

17. 3-isopropylmalate dehydratase, EC 4.2.1.33
   3-Carboxy-2-hydroxy-4-methylpentanoate ⇌ 2-Isopropylmaleate + H2O  (cytosol)
   Genes: k141_46_3 or k141_46_4 or (k141_46_3 and k141_46_4)
   Rhea 10676, 10677; KEGG R04001; MetaNetX MNXR100827

18. Isovaleryl CoA synthetase
   3-Methylbutanoic acid + ATP + Coenzyme A → AMP + Isovaleryl-CoA + Diphosphate  (cytosol)
   Genes: k141_51_121

19. MB2CFO
   Flavin adenine dinucleotide oxidized + 2-methylbutanoyl-CoA → Trans-2-Methylbut-2-enoyl-CoA + Flavin adenine dinucleotide reduced + 4 H+  (cytosol)
   Genes: k141_74_7

20. L-threonine deaminase, EC 4.3.1.19
   L-Threonine → 2-Oxobutanoate + Ammonium  (cytosol)
   Genes: k141_27_12 or k141_57_30 or k141_83_29
   Rhea 22108, 22109; KEGG R00996; MetaNetX MNXR104714

21. Isoleucine biosynthesi step i
   2-Oxobutanoate + Hydroxy ethyl Thiamin diphosphate → (S)-2-Aceto-2-hydroxybutanoate + Thiamine diphosphate  (cytosol)
   Genes: k141_83_29
   MetaNetX MNXR105294

Genes: k141_46_42, k141_57_79, k141_62_21, k141_83_29, k141_83_28, k141_47_28, k141_9_5, k141_46_6, k141_83_35, k141_46_3, k141_46_4, k141_46_2, k141_46_5, k141_51_121, k141_83_32, k141_9_47, k141_74_7, k141_27_12, k141_57_30, k141_96_16, k141_5_32